One subsystem of Path2Models BMID000000140644, a genome-scale metabolic model of Alcanivorax borkumensis (strain SK2 / ATCC 700651 / DSM 11573): 20 reactions and 34 genes.
The model assigns no subsystems; reactions are grouped by the KEGG pathway of their KEGG reaction, so a group may be only a fragment of its pathway. Arrows are two-way because the pipeline did not curate directions.

1. pyruvate:pyruvate acetaldehydetransferase (decarboxylating), EC 2.2.1.6, 4.1.3.18
   H(+) + 2 pyruvate <-> CO(2) + 2-acetyllactate  (intracellular)
   Genes: ABO_0481 or ABO_0482 or ABO_0704 or MetaCyc_GHRI_493_MONOMER or MetaCyc_GHRI_494_MONOMER or MetaCyc_GHRI_722_MONOMER
   KEGG R00006, R00226

2. 2,3-Dihydroxy-3-methylbutanoate:NADP+ oxidoreductase (isomerizing), EC 1.1.1.86
   H(+) + 2-acetyllactate + NADPH <-> NADP(+) + 2,3-dihydroxy-3-methylbutanoate  (intracellular)
   Genes: ABO_0485 or MetaCyc_GHRI_497_MONOMER
   KEGG R03051, R04439

3. 2,3-Dihydroxy-3-methylbutanoate hydro-lyase, EC 4.2.1.9
   2,3-dihydroxy-3-methylbutanoate <-> H2O + 3-methyl-2-oxobutanoate  (intracellular)
   Genes: ABO_0180 or ABO_2312 or MetaCyc_GHRI_180_MONOMER or MetaCyc_GHRI_2362_MONOMER
   KEGG R01209, R04441

4. L-Valine:2-oxoglutarate aminotransferase, EC 2.6.1.42, 2.6.1.6
   3-methyl-2-oxobutanoate + L-glutamate <-> L-valine zwitterion + 2-oxoglutarate  (intracellular)
   Genes: ABO_2301 or ABO_1183 or MetaCyc_GHRI_2351_MONOMER
   KEGG R01214

5. 5,10-Methylenetetrahydrofolate:3-methyl-2-oxobutanoate hydroxymethyltransferase, EC 2.1.2.11
   (6R)-5,10-methylenetetrahydrofolate + H2O + 3-methyl-2-oxobutanoate <-> (6S)-5,6,7,8-tetrahydrofolate + 2-dehydropantoate  (intracellular)
   Genes: ABO_0337 or MetaCyc_GHRI_339_MONOMER
   KEGG R01226

6. (R)-Pantoate:NADP+ 2-oxidoreductase, EC 1.1.1.169
   H(+) + NADPH + 2-dehydropantoate <-> NADP(+) + (R)-pantoate  (intracellular)
   Genes: ABO_0629 or ABO_0967 or MetaCyc_GHRI_646_MONOMER or MetaCyc_GHRI_992_MONOMER
   KEGG R02472

7. (R)-Pantoate:beta-alanine ligase (AMP-forming), EC 6.3.2.1
   H(+) + diphosphate(3-) + AMP + (R)-pantothenate <-> beta-alanine zwitterion + ATP + (R)-pantoate  (intracellular)
   Genes: ABO_0336 or MetaCyc_GHRI_338_MONOMER
   KEGG R02473

8. L-aspartate 1-carboxy-lyase (beta-alanine-forming), EC 4.1.1.11, 4.1.1.15
   H(+) + L-aspartate(1-) <-> CO(2) + beta-alanine zwitterion  (intracellular)
   Genes: ABO_0335 or MetaCyc_GHRI_337_MONOMER
   KEGG R00489

9. Pantothenate amidohydrolase, EC 3.5.1.22
   H2O + (R)-pantothenate <-> beta-alanine zwitterion + (R)-pantoate  (intracellular)
   Genes: ABO_0336
   KEGG R02474

10. N-[(R)-4'-Phosphopantothenoyl]-L-cysteine carboxy-lyase, EC 4.1.1.36
   H(+) + N-[(R)-4-phosphonatopantothenoyl]-L-cysteinate <-> CO(2) + D-pantetheine 4'-phosphate  (intracellular)
   Genes: ABO_0213 or MetaCyc_GHRI_213_MONOMER
   KEGG R03269

11. ATP:pantothenate 4'-phosphotransferase, EC 2.7.1.33, 2.7.1.34
   H(+) + D-pantetheine 4'-phosphate + ADP <-> pantetheine + ATP  (intracellular)
   Genes: ABO_0369
   KEGG R02971

12. ATP:pantetheine-4'-phosphate adenylyltransferase, EC 2.7.7.3
   H(+) + ATP + D-pantetheine 4'-phosphate <-> diphosphate(3-) + 3'-dephospho-CoA(2-)  (intracellular)
   Genes: ABO_0081 or MetaCyc_GHRI_81_MONOMER
   KEGG R03035

13. ATP:dephospho-CoA 3'-phosphotransferase, EC 2.7.1.24
   H(+) + CoA + ADP <-> ATP + 3'-dephospho-CoA(2-)  (intracellular)
   Genes: ABO_0611 or MetaCyc_GHRI_628_MONOMER
   KEGG R00130

14. Dephospho-CoA nucleotidohydrolase, EC 3.6.1.9
   H2O + 3'-dephospho-CoA(2-) <-> 2 H(+) + AMP + D-pantetheine 4'-phosphate  (intracellular)
   Genes: ABO_0081
   KEGG R03036

15. [Acyl-carrier-protein] 4'-pantetheine-phosphohydrolase, EC 3.1.4.14
   H2O + holo-[acyl-carrier protein] <-> apo-[acyl-carrier protein] + D-pantetheine 4'-phosphate  (intracellular)
   Genes: MetaCyc_GHRI_27_MONOMER
   KEGG R01623

16. CoA:apo-[acyl-carrier-protein] pantetheinephosphotransferase, EC 2.7.8.-, 2.7.8.7
   CoA + apo-[acyl-carrier protein] <-> adenosine 3',5'-bisphosphate + holo-[acyl-carrier protein]  (intracellular)
   KEGG R01625

17. (R)-4'-Phosphopantothenate:L-cysteine ligase, EC 6.3.2.5
   H(+) + diphosphate(3-) + AMP + N-[(R)-4-phosphonatopantothenoyl]-L-cysteinate <-> ATP + (R)-4'-phosphopantothenate + L-cysteine zwitterion  (intracellular)
   Genes: ABO_0213
   KEGG R04230

18. (R)-4'-Phosphopantothenate:L-cysteine ligase, EC 6.3.2.5
   (R)-4'-phosphopantothenate + L-cysteine zwitterion + CTP(3-) <-> H(+) + diphosphate(3-) + CMP + N-[(R)-4-phosphonatopantothenoyl]-L-cysteinate  (intracellular)
   Genes: ABO_0213 or MetaCyc_GHRI_213_MONOMER
   KEGG R04231

19. ATP:pantothenate 4'-phosphotransferase, EC 2.7.1.33
   H(+) + N-[(R)-4-phosphonatopantothenoyl]-L-cysteinate + ADP <-> ATP + N-[(R)-pantothenoyl]-L-cysteinate  (intracellular)
   Genes: ABO_0369
   KEGG R04391

20. ATP:pantothenate 4'-phosphotransferase, EC 2.7.1.33
   H(+) + (R)-4'-phosphopantothenate + ADP <-> ATP + (R)-pantothenate  (intracellular)
   Genes: ABO_0369 or MetaCyc_GHRI_376_MONOMER
   KEGG R03018

Genes: ABO_2301, ABO_1183, MetaCyc_GHRI_2351_MONOMER, ABO_0180, ABO_2312, MetaCyc_GHRI_180_MONOMER, MetaCyc_GHRI_2362_MONOMER, ABO_0481, ABO_0482, ABO_0704, MetaCyc_GHRI_493_MONOMER, MetaCyc_GHRI_494_MONOMER, MetaCyc_GHRI_722_MONOMER, ABO_0336, MetaCyc_GHRI_338_MONOMER, ABO_0335, MetaCyc_GHRI_337_MONOMER, ABO_0611, MetaCyc_GHRI_628_MONOMER, ABO_0369, ABO_0213, MetaCyc_GHRI_213_MONOMER, MetaCyc_GHRI_376_MONOMER, ABO_0629, ABO_0967, MetaCyc_GHRI_646_MONOMER, MetaCyc_GHRI_992_MONOMER, ABO_0337, MetaCyc_GHRI_339_MONOMER, ABO_0485, MetaCyc_GHRI_497_MONOMER, ABO_0081, MetaCyc_GHRI_81_MONOMER, MetaCyc_GHRI_27_MONOMER

Subsystem: Pantothenate and CoA biosynthesis